Pyrimidine metabolism in an organism or community that the file does not name
Subsystem of SRR9220722.asm1 (Gibbons-Lab/2021_microbiome_course_data), a genome-scale metabolic model of an organism or community that the file does not name. It holds 9 reactions and 7 genes.
The model file names no subsystems; reactions are grouped by the subsystem or pathway that their identifiers have in BiGG, VMH, KEGG or MetaCyc, so a group may be only a fragment of its pathway.

1. DCTP deaminase, EC 3.5.4.13
   CTP + H2O + H+ → Ammonium + UTP  (cytosol)
   Genes: k141_131_47

2. RNTR4_2
   Reduced FMN + UTP → DUTP + FMN C17H19N4O9P + H2O  (cytosol)
   Genes: k141_47_35

3. Dihydropyrimidinase, EC 3.5.2.2
   5,6-dihydrouracil + H2O → N-Carbamoyl-beta-alanine + H+  (cytosol)
   Genes: k141_96_112

4. Beta-ureidopropionase, EC 3.5.1.6
   N-Carbamoyl-beta-alanine + H2O + 2 H+ → Beta-Alanine + CO2 + Ammonium  (cytosol)

5. Pyrimidine-nucleoside phosphorylase (cytosine), EC 2.4.2.2
   Cytosine + Alpha-D-Ribose 1-phosphate ⇌ Cytidine + Phosphate  (cytosol)
   Genes: k141_169_143

6. ITP:cytidine 5'-phosphotransferase, EC 2.7.1.48
   Cytidine + ITP → CMP + H+ + IDP  (cytosol)
   Genes: k141_131_48

7. Pyruvate kinase(5), EC 2.7.1.40
   H+ + IDP + Phosphoenolpyruvate → ITP + Pyruvate  (cytosol)
   Genes: k141_166_245 or k141_166_65

8. Uridine kinase (ITP:Uridine), EC 2.7.1.48
   ITP + Uridine → H+ + IDP + UMP  (cytosol)
   Genes: k141_131_48

9. RNTR3_2
   CTP + Reduced FMN → DCTP + FMN C17H19N4O9P + H2O  (cytosol)
   Genes: k141_47_35

Genes: k141_131_47, k141_96_112, k141_131_48, k141_166_245, k141_166_65, k141_169_143, k141_47_35